One subsystem of List of metabolite (bioasp/meneco), a genome-scale metabolic model of an organism or community that the file does not name: 3 reactions.
The model file names no subsystems; reactions are grouped by the subsystem or pathway that their identifiers have in BiGG, VMH, KEGG or MetaCyc, so a group may be only a fragment of its pathway.

- CO2 + 26:0 CoA(4-) → H+ + 2-carboxy-cerotoyl-CoA in the COO. cerotoyl-CoA carboxylase, no gene assigned.
- |trans-D20-39-OH-40-Me-C60-1-ACPs| → |trans-20-CP-22-Me-39-keto-40-Me-C61-ACPs| in the COO. trans-delta20-39-hydroxy-40-methyl-C60:1-[acp] reductase, no gene assigned.
- H2O + ATP + |trans-20-CP-22-Me-39-keto-40-Me-C61-ACPs| → PPi + |ACP| + |CPD1G-408| in the COO. trans-keto-C61-meroacyl-[acp] synthetase, no gene assigned.

Subsystem: superpathway of mycolate biosynthesis